One subsystem of L_rhamnosus_GG (RLChang-Lab/iGR413-LGG), a genome-scale metabolic model of an organism or community that the file does not name: 8 reactions and 5 genes.

reaction | equation | compartment | EC | gene rule | PMID
3-Hydroxy-2-methylpropanoate:NAD+ oxidoreductase | Nicotinamide adenine dinucleotide + (S)-3-Hydroxyisobutyrate <-> Nicotinamide adenine dinucleotide - reduced + (S)-Methylmalonate semialdehyde + H+ | cytoplasm | 1.1.1.31, 1.1.1.35 | LGG_00288 | -
Valine transaminase | L-Valine + 2-Oxoglutarate <-> 3-Methyl-2-oxobutanoate + L-Glutamate | cytoplasm | 2.6.1.42, 2.6.1.6 | LGG_02028 | -
Leucine transaminase | L-Leucine + 2-Oxoglutarate <-> L-Glutamate + 4-Methyl-2-oxopentanoate | cytoplasm | 2.6.1.42, 2.6.1.67, 2.6.1.6 | LGG_02028 | -
Isoleucine transaminase | 2-Oxoglutarate + L-Isoleucine <-> (S)-3-Methyl-2-oxopentanoate + L-Glutamate | cytoplasm | 2.6.1.42 | LGG_02028 | -
3-ketoacyl-CoA thiolase | 2 Acetyl-CoA <-> Coenzyme A + Acetoacetyl-CoA | cytoplasm | 2.3.1.9 | LGG_01839 | -
Hydroxymethylglutaryl CoA synthase | Acetyl-CoA + Acetoacetyl-CoA + H2O <-> Coenzyme A + Hydroxymethylglutaryl CoA + H+ | cytoplasm | 2.3.3.10 | LGG_01837 | -
Methylmalonate semialdehyde dehydrogenase | Nicotinamide adenine dinucleotide + Coenzyme A + 2-Methyl-3-oxopropanoate -> Nicotinamide adenine dinucleotide - reduced + CO2 + Propanoyl-CoA | cytoplasm | 1.2.1.27 | LGG_00262 | -
2-Methylacetyl-CoA thiolase | Acetyl-CoA + Propanoyl-CoA <-> Coenzyme A + 2-Methyl-3-acetoacetyl-CoA | cytoplasm | 2.3.1.16, 2.3.1.9 | LGG_01839 | -

Subsystem: Valine, leucine and isoleucine degradation